EMBL GEMs Acinetobacter pittii PHEA 2: Pyruvate metabolism
Organism: Acinetobacter pittii PHEA 2
12 reactions and 14 genes.
The model file names no subsystems; reactions are grouped by the subsystem or pathway that their identifiers have in BiGG, VMH, KEGG or MetaCyc, so a group may be only a fragment of its pathway.

reaction | equation | compartment | EC | gene rule | PMID
ACKr: Acetate kinase | Acetate + ATP <-> Acetyl phosphate + ADP | cytosol | 2.7.2.15 | YP_004995124.1 or YP_004997663.1 | -
PTAr: Phosphotransacetylase | Acetyl-CoA + Phosphate <-> Acetyl phosphate + CoA | cytosol | 2.3.1.8 | YP_004997662.1 | -
ACS: Acetyl-CoA synthetase | Acetate + ATP + CoA -> Acetyl-CoA + AMP + Diphosphate | cytosol | 6.2.1.1 | YP_004997043.1 or YP_004997044.1 | -
SUCOAACTr: Succinyl-CoA:acetate CoA transferase | Acetate + Succinyl-CoA <-> Acetyl-CoA + Succinate | cytosol | 2.8.3.18 | YP_004996964.1 | -
ALR3: Aldose reductase (acetol) | Acetol + H+ + NADPH -> (S)-Propane-1,2-diol + NADP+ | cytosol | - | - | -
DMALRED: (S)-Malate:(acceptor) oxidoreductase | FAD + L-Malate -> FADH2 + Oxaloacetate | cytosol | 1.1.5.4 | YP_004994471.1 | -
OAADC: Oxaloacetate decarboxylase | H+ + Oxaloacetate -> CO2 + Pyruvate | cytosol | 4.1.1.3 | YP_004997666.1 | -
LDH_D: D-lactate dehydrogenase | D-Lactate + NAD+ <-> H+ + NADH + Pyruvate | cytosol | 1.1.1.28 | YP_004997262.1 | -
PYRDC: Pyruvate decarboxylase | H+ + Pyruvate -> Acetaldehyde + CO2 | cytosol | 4.1.1.1 | YP_004996187.1 | -
ALCD2ir: Alcohol dehydrogenase  reverse rxn  acetaldehyde   ethanol | Acetaldehyde + H+ + NADH -> Ethanol + NAD+ | cytosol | 1.1.1.71 | YP_004996434.1 | -
ALCD2x: Alcohol dehydrogenase (ethanol) | Ethanol + NAD+ <-> Acetaldehyde + H+ + NADH | cytosol | 1.1.1.71 | YP_004995413.1 or YP_004995792.1 or YP_004995852.1 or YP_004996434.1 | -
LALDO: D-Lactaldehyde NAD+ oxidoreductase (glutathione-formylating) | Reduced glutathione + D-Lactaldehyde + NAD+ <-> H+ + (R)-S-Lactoylglutathione + NADH | cytosol | - | YP_004995413.1 | -

Genes: YP_004995124.1, YP_004997663.1, YP_004997043.1, YP_004997044.1, YP_004996434.1, YP_004995413.1, YP_004995792.1, YP_004995852.1, YP_004994471.1, YP_004997262.1, YP_004997666.1, YP_004997662.1, YP_004996187.1, YP_004996964.1